Model_iJB785 (Doeme/ISB18): Cofactor biosynthesis: Nicotinate and Nicotinamide metabolism
Organism: Synechococcus elongatus PCC 7942 = FACHB-805
12 reactions and 10 genes.

1. Nicotinic acid mononucleotide pyrophosphorylase, EC 6.3.4.21
   Nicotinate + H2O + ATP + 5-Phospho-alpha-D-ribose 1-diphosphate ⇌ Orthophosphate + ADP + Diphosphate + Nicotinate D-ribonucleotide  (cytosol)
   Genes: Synpcc7942_0206

2. Nicotinate-nucleotide adenylyltransferase, EC 2.7.7.1, 2.7.7.18
   H+ + Nicotinate D-ribonucleotide + ATP ⇌ Deamino-NAD+ + Diphosphate  (cytosol)
   Genes: Synpcc7942_0205 or Synpcc7942_0106

3. Nicotinate-mononucleotide adenylyltransferase, EC 6.3.5.1
   H2O + Deamino-NAD+ + L-Glutamine + ATP → H+ + AMP + L-Glutamate + Diphosphate + NAD+  (cytosol)
   Genes: Synpcc7942_0105

4. NMN synthetase, EC 2.4.2.12
   Nicotinamide + H+ + 5-Phospho-alpha-D-ribose 1-diphosphate ⇌ Nicotinamide D-ribonucleotide + Diphosphate  (cytosol)
   Genes: Synpcc7942_0206

5. Nicotinamide-nucleotide amidase, EC 3.5.1.42
   Nicotinamide D-ribonucleotide + H2O → Nicotinate D-ribonucleotide + ammonium ion  (cytosol)
   Genes: Synpcc7942_0280

6. Nicotinamide-nucleotide adenylyltransferase, EC 2.7.7.1, 2.7.7.18
   Nicotinamide D-ribonucleotide + H+ + ATP ⇌ Diphosphate + NAD+  (cytosol)
   Genes: Synpcc7942_0205 or Synpcc7942_0106

7. L-aspartate oxidase, EC 1.4.3.16
   Oxygen + L-Aspartate → Iminoaspartate + H+ + H2O2  (cytosol)
   Genes: Synpcc7942_1881

8. Quinolinate synthase, EC 2.5.1.72
   Iminoaspartate + Glycerone phosphate → Orthophosphate + Pyridine-2,3-dicarboxylate + 2 H2O  (cytosol)
   Genes: Synpcc7942_1448

9. Nicotinate-nucleotide diphosphorylase (carboxylating), EC 2.4.2.19
   Pyridine-2,3-dicarboxylate + 2 H+ + 5-Phospho-alpha-D-ribose 1-diphosphate → CO2 + Diphosphate + Nicotinate D-ribonucleotide  (cytosol)
   Genes: Synpcc7942_0951

10. NAD kinase, EC 2.7.1.23
   NAD+ + ATP → ADP + H+ + NADP+  (cytosol)
   Genes: Synpcc7942_1865 or Synpcc7942_2304

11. NAD diphosphatase, EC 3.6.1.22, 3.6.1.9
   H2O + NAD+ → Nicotinamide D-ribonucleotide + 2 H+ + AMP  (cytosol)
   Genes: Synpcc7942_0205

12. L-Aspartate oxidase (fumarate utilizing), EC 1.5.99
   L-Aspartate + Fumarate → Iminoaspartate + Succinate + H+  (cytosol)
   Genes: Synpcc7942_1881